One subsystem of SRR9274953.asm1 (Gibbons-Lab/2021_microbiome_course_data), a genome-scale metabolic model of an organism or community that the file does not name: 3 reactions and 2 genes.
The model file names no subsystems; reactions are grouped by the subsystem or pathway that their identifiers have in BiGG, VMH, KEGG or MetaCyc, so a group may be only a fragment of its pathway.

reaction | equation | compartment | EC | gene rule | PMID
3-Aminopropanoate 2-oxoglutarate aminotransferase | 2-Oxoglutarate + Beta-Alanine ⇌ L-Glutamate + Malonate semialdehyde | cytosol | - | k141_1125_43 | -
MSADC | H+ + Malonate semialdehyde ⇌ Acetaldehyde + CO2 | cytosol | - | - | -
Aspartate 4-decarboxylase | L-Aspartate + H+ → L-Alanine + CO2 | cytosol | 4.1.1.12 | k141_298_120 | -

Subsystem: Alanine, aspartate and glutamate metabolism